EMBL GEMs Actinomyces johnsonii F0542: Murein Recycling
Organism: Actinomyces johnsonii F0542
4 reactions and 1 gene.
The model file names no subsystems; reactions are grouped by the subsystem or pathway that their identifiers have in BiGG, VMH, KEGG or MetaCyc, so a group may be only a fragment of its pathway.

reaction | equation | compartment | EC | gene rule | PMID
MDDEP1pp: Murein D,D-endopeptidase (murein4px4p) (periplasm) | H2O + Two disacharide linked murein units, tetrapeptide corsslinked tetrapeptide (A2pm->D-ala) (middle of chain) -> Two linked disacharide tetrapeptide murein units (uncrosslinked, middle of chain) | periplasm | - | WP_021607897.1 | -
MLTGY1pp: Murein lytic transglycosylase (murein4p4p) (periplasm) | Two linked disacharide tetrapeptide murein units (uncrosslinked, middle of chain) -> 2 N-Acetyl-D-glucosamine(anhydrous)N-Acetylmuramyl-tetrapeptide | periplasm | - | - | -
AGM4PApp: N-Acetyl-D-glucosamine(anhydrous)N-Acetylmuramyl-tetrapeptide amidase (periplasm) | N-Acetyl-D-glucosamine(anhydrous)N-Acetylmuramyl-tetrapeptide + H2O -> L-alanine-D-glutamate-meso-2,6-diaminoheptanedioate-D-alanine + N-Acetyl-D-glucosamine(anhydrous)N-Acetylmuramic acid | periplasm | - | - | -
MDDEP3pp: Murein D,D-endopeptidase (murein5px4p) (periplasm) | H2O + Two disacharide linked murein units, pentapeptide crosslinked tetrapeptide (A2pm->D-ala) (middle of chain) -> Two linked disacharide pentapeptide and tetrapeptide murein units (uncrosslinked, middle of chain) | periplasm | - | WP_021607897.1 | -